A KEGG organism pathway
Organism: Desulfurivibrio alkaliphilus (Prokaryotes > Bacteria > Thermodesulfobacteriota > Desulfurivibrio)
Derived from the reference map by orthology, which does not show that the pathway is active here.

## Reactions
- 2-Hydroxymuconate <=> gamma-Oxalocrotonate (R03966, EC 5.3.2.6). Catalysed by 4-oxalocrotonate tautomerase: DaAHT2_2448.
- 2-Hydroxy-5-methyl-cis,cis-muconate <=> 2-Oxo-5-methyl-cis-muconate (R05389, EC 5.3.2.6). Catalysed by 4-oxalocrotonate tautomerase: DaAHT2_2448.
- Phenol => 4-Hydroxybenzoate. 4-Hydroxybenzoate <=> Phenol + CO2 (R01238, EC 4.1.1.61). Catalysed by flavin prenyltransferase: DaAHT2_0571.

The pathway described above: Degradation of aromatic compounds - Desulfurivibrio alkaliphilus
KEGG pathway dak01220
Class: Pathway map

Microorganisms are known to be capable of degrading diverse chemical substances including man-made chemicals in the environment that are mostly aromatic compounds. This diagram illustrates combination patterns of reaction modules for biodegradation of aromatic compounds, consisting of three main types of ring dihydroxylation modules, followed by meta- or ortho-cleavage modules, together with an optional preprocessing module for converting methyl group to carboxyl group on the aromatic ring.
